Nicotinate and nicotinamide metabolism in Burkholderia gladioli
Subsystem of KBase model GCF_000959725.1, a genome-scale metabolic model of Burkholderia gladioli. It holds 14 reactions and 20 genes.
The model file names no subsystems; reactions are grouped by the subsystem or pathway that their identifiers have in BiGG, VMH, KEGG or MetaCyc, so a group may be only a fragment of its pathway.

1. nicotinamide-D-ribonucleotide:diphosphate phospho-alpha-D-ribosyltransferase (rxn00941_c0), EC 2.4.2.12
   PPi + Nicotinamide ribonucleotide <-> PRPP + Nicotinamide  (cytosol)
   Genes: BM43_RS10390
   KEGG R01271

2. Nicotinate-nucleotide:pyrophosphate phosphoribosyltransferase (carboxylating) (rxn02402_c0), EC 2.4.2.19
   H+ + PRPP + Quinolinate -> CO2 + PPi + Nicotinate ribonucleotide  (cytosol)
   Genes: BM43_RS02365 and BM43_RS37390 and BM43_RS20295 and BM43_RS01870
   KEGG R03348

3. ATP:nicotinamide-nucleotide adenylyltransferase (rxn02155_c0), EC 2.7.7.1, 2.7.7.18
   ATP + Nicotinate ribonucleotide <-> PPi + Deamido-NAD  (cytosol)
   Genes: BM43_RS18995
   KEGG R03005

4. Deamido-NAD+:L-glutamine amido-ligase (AMP-forming) (rxn00190_c0), EC 6.3.5.1
   H2O + ATP + L-Glutamine + Deamido-NAD -> NAD + PPi + AMP + L-Glutamate + 2 H+  (cytosol)
   Genes: BM43_RS19840
   KEGG R00257

5. deamido-NAD+:ammonia ligase (AMP-forming) (rxn00138_c0), EC 6.3.1.5, 6.3.5.1
   ATP + NH3 + Deamido-NAD -> NAD + PPi + AMP + 2 H+  (cytosol)
   Genes: BM43_RS19840 and BM43_RS01710
   KEGG R00189

6. Nicotinate D-ribonucleotide:diphosphate phosphoribosyltransferase (rxn01265_c0), EC 2.4.2.11
   PPi + Nicotinate ribonucleotide <-> PRPP + Niacin  (cytosol)
   Genes: BM43_RS28685
   KEGG R01724

7. Nicotinate D-ribonucleoside:orthophosphate ribosyltransferase (rxn01647_c0), EC 2.4.2.1
   Phosphate + Nicotinate D-ribonucleoside <-> H+ + Niacin + Ribose 1-phosphate  (cytosol)
   Genes: BM43_RS03060
   KEGG R02295

8. N-Ribosylnicotinamide:orthophosphate ribosyltransferase (rxn01646_c0), EC 2.4.2.1
   Phosphate + N-Ribosylnicotinamide <-> H+ + Nicotinamide + Ribose 1-phosphate  (cytosol)
   Genes: BM43_RS03060
   KEGG R02294

9. Nicotinamide amidohydrolase (rxn00938_c0), EC 3.5.1.19, 3.5.1.4
   H2O + Nicotinamide -> NH3 + Niacin  (cytosol)
   Genes: BM43_RS35070
   KEGG R01268

10. ATP:nicotinamide-nucleotide adenylyltransferase (rxn00105_c0), EC 2.7.7.1, 2.7.7.18
   ATP + Nicotinamide ribonucleotide <-> NAD + PPi  (cytosol)
   Genes: BM43_RS10395
   KEGG R00137

11. NADPH:NAD+ oxidoreductase (B-specific) (rxn00083_c0), EC 1.6.1.1, 1.6.1.2, 1.6.1.3
   NAD + NADPH <-> NADH + NADP  (cytosol)
   Genes: (BM43_RS26790 and BM43_RS26795 and BM43_RS36935) or (BM43_RS36930 and BM43_RS26800)
   KEGG R00112

12. ATP:NAD+ 2'-phosphotransferase (rxn00077_c0), EC 2.7.1.23
   ATP + NAD <-> NADP + ADP + H+  (cytosol)
   Genes: BM43_RS27000
   KEGG R00104

13. L-aspartate:oxygen oxidoreductase (rxn00338_c0), EC 1.4.3.16
   O2 + L-Aspartate -> H2O2 + H+ + Iminoaspartate  (cytosol)
   Genes: BM43_RS20290
   KEGG R00481

14. glycerone phosphate:iminosuccinate alkyltransferase (cyclizing) (rxn02988_c0), EC 2.5.1.72
   Glycerone-phosphate + Iminoaspartate -> 2 H2O + Phosphate + Quinolinate  (cytosol)
   Genes: BM43_RS20300
   KEGG R04292

Genes: BM43_RS20300, BM43_RS19840, BM43_RS02365, BM43_RS37390, BM43_RS20295, BM43_RS01870, BM43_RS10390, BM43_RS35070, BM43_RS18995, BM43_RS03060, BM43_RS10395, BM43_RS26790, BM43_RS26795, BM43_RS36935, BM43_RS36930, BM43_RS26800, BM43_RS28685, BM43_RS27000, BM43_RS20290, BM43_RS01710